Primary bile acid biosynthesis in Agathobacter rectalis M104/1
Subsystem of 657317.3 (emmamglass/PATHGENN), a genome-scale metabolic model of Agathobacter rectalis M104/1. It holds 4 reactions and 2 genes.
The model file names no subsystems; reactions are grouped by the subsystem or pathway that their identifiers have in BiGG, VMH, KEGG or MetaCyc, so a group may be only a fragment of its pathway.
Gene identifiers with a prefix, such as liv:LIV_2050, appear to be sequence matches in KEGG and can belong to other species.

1. Glycochenodeoxycholate amidohydrolase, EC 3.5.1.24
   Glycochenodeoxycholate + H2O <=> Chenodiol + Glycine  (cytosol)
   Genes: liv:LIV_2050 or elim:B2M23_16225

2. Glycocholate amidohydrolase, EC 3.5.1.24
   Glycocholate + H2O <=> Cholate + Glycine  (cytosol)
   Genes: liv:LIV_2050 or elim:B2M23_16225

3. Taurocholate amidohydrolase, EC 3.5.1.24
   Taurocholate + H2O <=> Taurine + Cholate  (cytosol)
   Genes: liv:LIV_2050 or elim:B2M23_16225

4. chenodeoxycholoyltaurine amidohydrolase, EC 3.5.1.24, 3.5.1.74
   Taurochenodeoxycholate + H2O <=> Taurine + Chenodiol  (cytosol)
   Genes: liv:LIV_2050 or elim:B2M23_16225